SRR9206111.asm1 (Gibbons-Lab/2021_microbiome_course_data): One carbon pool by folate
Organism: an organism or community that the file does not name
3 reactions and 4 genes.
The model file names no subsystems; reactions are grouped by the subsystem or pathway that their identifiers have in BiGG, VMH, KEGG or MetaCyc, so a group may be only a fragment of its pathway.

reaction | equation | compartment | EC | gene rule | PMID
DHFR2i: Dihydrofolate reductase (NAD+) | 7,8-Dihydrofolate + H+ + NADH → NAD+ + 5,6,7,8-Tetrahydrofolate | cytosol | 1.5.1.3 | k141_840_122 | -
GCCb: Glycine cleavage complex | S Aminomethyldihydrolipoylprotein CH6NS2X + 5,6,7,8-Tetrahydrofolate → Dihydrolipolprotein H2S2X + 5,10-Methylenetetrahydrofolate + Ammonium | cytosol | 2.1.2.10 | k141_1172_72 or (k141_1172_72 and k141_464_3) | -
FGFT_1 | N1-(5-Phospho-D-ribosyl)glycinamide + H2O + 5,10-Methenyltetrahydrofolate → N2-Formyl-N1-(5-phospho-D-ribosyl)glycinamide + 2 H+ + 5,6,7,8-Tetrahydrofolate | cytosol | - | k141_158_1 | -

Genes: k141_840_122, k141_158_1, k141_1172_72, k141_464_3